Polyketide sugar unit biosynthesis in Pelodictyon luteolum (strain DSM 273)
Subsystem of Path2Models BMID000000141543, a genome-scale metabolic model of Pelodictyon luteolum (strain DSM 273). It holds 4 reactions and 10 genes.
The model assigns no subsystems; reactions are grouped by the KEGG pathway of their KEGG reaction, so a group may be only a fragment of its pathway. Arrows are two-way because the pipeline did not curate directions.

1. dTDP-6-deoxy-L-talose:NADP+ 4-oxidoreductase (MNXR19172_i), EC 1.1.1.133, 1.1.1.134
   H(+) + dTDP-4-dehydro-6-deoxy-L-mannose(2-) + NADPH <=> NADP(+) + dTDP-6-deoxy-beta-L-mannose  (intracellular)
   Genes: Plut_0418 or MetaCyc_GHDM_429_MONOMER
   KEGG R02776, R02777

2. dTDP-4-dehydro-6-deoxy-D-glucose 3,5-epimerase (MNXR20325_i), EC 5.1.3.13
   dTDP-4-dehydro-6-deoxy-L-mannose(2-) <=> dTDP-4-dehydro-6-deoxy-alpha-D-glucose  (intracellular)
   Genes: Plut_0417 or MetaCyc_GHDM_428_MONOMER
   KEGG R06514

3. dTDPglucose 4,6-hydro-lyase (MNXR5009_i), EC 4.2.1.46
   H2O + dTDP-4-dehydro-6-deoxy-alpha-D-glucose <=> dTDP-alpha-D-glucose  (intracellular)
   Genes: Plut_0419 or MetaCyc_GHDM_430_MONOMER
   KEGG R06513

4. dTTP:alpha-D-glucose-1-phosphate thymidylyltransferase (MNXR31449_i), EC 2.7.7.24, 2.7.7.33
   H(+) + diphosphate(3-) + dTDP-alpha-D-glucose <=> H(+) + dTTP(3-) + alpha-D-glucose 1-phosphate(2-)  (intracellular)
   Genes: Plut_0416 or Plut_0673 or MetaCyc_GHDM_427_MONOMER or MetaCyc_GHDM_684_MONOMER
   KEGG R02328